Transport in Ilumatobacter coccineus YM16-304
Subsystem of KBase model GCF_000348785.1, a genome-scale metabolic model of Ilumatobacter coccineus YM16-304. It holds 45 reactions and 46 genes.
The model file names no subsystems; reactions are grouped by the subsystem or pathway that their identifiers have in BiGG, VMH, KEGG or MetaCyc, so a group may be only a fragment of its pathway.

1. L-methionine R-oxide transport via ABC system
   H2O [cytosol] + ATP [cytosol] + L-methionine R-oxide [extracellular space] → ADP [cytosol] + Phosphate [cytosol] + H+ [cytosol] + L-methionine R-oxide [cytosol]
   Genes: YM304_RS19875 and YM304_RS19870

2. Lead (Pb+2) ABC transporter
   H2O [cytosol] + ATP [cytosol] + Pb [cytosol] → ADP [cytosol] + Phosphate [cytosol] + H+ [cytosol] + Pb [extracellular space]
   Genes: YM304_RS15770 and YM304_RS16010 and YM304_RS16000

3. oligopeptide-transporting ATPase, EC 3.6.3.23, 3.A.1.5.-
   H2O [cytosol] + ATP [cytosol] + L-alanylglycine [extracellular space] → ADP [cytosol] + Phosphate [cytosol] + H+ [cytosol] + L-alanylglycine [cytosol]
   Genes: (YM304_RS18000 and YM304_RS10880 and YM304_RS08005 and YM304_RS13350 and YM304_RS08830 and YM304_RS13250) or YM304_RS10870 or (YM304_RS18005 and YM304_RS08000 and YM304_RS08825) or YM304_RS08835 or (YM304_RS18015 and YM304_RS08480 and YM304_RS13265 and YM304_RS10860)

4. Dipeptide transport via ABC system (ala-thr), EC 3.A.1.5.-
   H2O [cytosol] + ATP [cytosol] + ala-L-Thr-L [extracellular space] → ADP [cytosol] + Phosphate [cytosol] + H+ [cytosol] + ala-L-Thr-L [cytosol]
   Genes: (YM304_RS10880 and YM304_RS18000 and YM304_RS08005 and YM304_RS13350 and YM304_RS08830 and YM304_RS13250) or YM304_RS10870 or (YM304_RS18005 and YM304_RS08000 and YM304_RS08825) or YM304_RS08835 or (YM304_RS18015 and YM304_RS08480 and YM304_RS13265 and YM304_RS10860)

5. Dipeptide transport via ABC system (ala-glu), EC 3.A.1.5.-
   H2O [cytosol] + ATP [cytosol] + ala-L-glu-L [extracellular space] → ADP [cytosol] + Phosphate [cytosol] + H+ [cytosol] + ala-L-glu-L [cytosol]
   Genes: (YM304_RS10880 and YM304_RS18000 and YM304_RS08005 and YM304_RS13350 and YM304_RS08830 and YM304_RS13250) or YM304_RS10870 or (YM304_RS18005 and YM304_RS08000 and YM304_RS08825) or YM304_RS08835 or (YM304_RS18015 and YM304_RS08480 and YM304_RS13265 and YM304_RS10860)

6. salicin transport via PEP:Pyr PTS
   Phosphoenolpyruvate [cytosol] + Salicin [extracellular space] ⇌ Pyruvate [cytosol] + Salicin-6P [cytosol]
   Genes: YM304_RS14370

7. oligopeptide-transporting ATPase, EC 3.6.3.23, 3.A.1.5.-
   H2O [cytosol] + ATP [cytosol] + Cys-Gly [extracellular space] → ADP [cytosol] + Phosphate [cytosol] + H+ [cytosol] + Cys-Gly [cytosol]
   Genes: (YM304_RS10880 and YM304_RS18000 and YM304_RS08005 and YM304_RS13350 and YM304_RS08830 and YM304_RS13250) or YM304_RS10870 or (YM304_RS18005 and YM304_RS08000 and YM304_RS08825) or YM304_RS08835 or (YM304_RS18015 and YM304_RS08480 and YM304_RS13265 and YM304_RS10860)

8. Ammonia transport via diffusion
   NH3 [extracellular space] ⇌ NH3 [cytosol]
   Genes: YM304_RS05060 and YM304_RS05070

9. oligopeptide-transporting ATPase, EC 3.6.3.23, 3.A.1.5.-
   H2O [cytosol] + ATP [cytosol] + Gly-Met [extracellular space] → ADP [cytosol] + Phosphate [cytosol] + H+ [cytosol] + Gly-Met [cytosol]
   Genes: (YM304_RS18000 and YM304_RS10880 and YM304_RS08005 and YM304_RS13350 and YM304_RS08830 and YM304_RS13250) or YM304_RS10870 or (YM304_RS18005 and YM304_RS08000 and YM304_RS08825) or YM304_RS08835 or (YM304_RS18015 and YM304_RS08480 and YM304_RS13265 and YM304_RS10860)

10. cytochrome oxidase bo3 (ubiquinol-8: 2.5 protons)
   0.5 O2 [cytosol] + 2.5 H+ [cytosol] + Ubiquinol-8 [cytosol] → H2O [cytosol] + 2.5 H+ [extracellular space] + Ubiquinone-8 [cytosol]
   Genes: (YM304_RS07085 and YM304_RS07080) or YM304_RS03760 or YM304_RS02055

11. oligopeptide-transporting ATPase, EC 3.6.3.23, 3.A.1.5.-
   H2O [cytosol] + ATP [cytosol] + ala-L-asp-L [extracellular space] → ADP [cytosol] + Phosphate [cytosol] + H+ [cytosol] + ala-L-asp-L [cytosol]
   Genes: (YM304_RS10880 and YM304_RS18000 and YM304_RS08005 and YM304_RS13350 and YM304_RS08830 and YM304_RS13250) or YM304_RS10870 or (YM304_RS18005 and YM304_RS08000 and YM304_RS08825) or YM304_RS08835 or (YM304_RS18015 and YM304_RS08480 and YM304_RS13265 and YM304_RS10860)

12. Gly-Phe ABC transporters, EC 3.A.1.5.-
   H2O [cytosol] + ATP [cytosol] + Gly-Phe [extracellular space] → ADP [cytosol] + Phosphate [cytosol] + H+ [cytosol] + Gly-Phe [cytosol]
   Genes: (YM304_RS10880 and YM304_RS18000 and YM304_RS08005 and YM304_RS13350 and YM304_RS08830 and YM304_RS13250) or YM304_RS10870 or (YM304_RS18005 and YM304_RS08000 and YM304_RS08825) or YM304_RS08835 or (YM304_RS18015 and YM304_RS08480 and YM304_RS13265 and YM304_RS10860)

13. Gly-Cys ABC transporters, EC 3.A.1.5.-
   H2O [cytosol] + ATP [cytosol] + Gly-Cys [extracellular space] → ADP [cytosol] + Phosphate [cytosol] + H+ [cytosol] + Gly-Cys [cytosol]
   Genes: (YM304_RS18000 and YM304_RS10880 and YM304_RS08005 and YM304_RS13350 and YM304_RS08830 and YM304_RS13250) or YM304_RS10870 or (YM304_RS18005 and YM304_RS08000 and YM304_RS08825) or YM304_RS08835 or (YM304_RS18015 and YM304_RS08480 and YM304_RS13265 and YM304_RS10860)

14. oligopeptide-transporting ATPase, EC 3.6.3.23, 3.A.1.5.-
   H2O [cytosol] + ATP [cytosol] + Gly-Gln [extracellular space] → ADP [cytosol] + Phosphate [cytosol] + H+ [cytosol] + Gly-Gln [cytosol]
   Genes: (YM304_RS10880 and YM304_RS18000 and YM304_RS08005 and YM304_RS13350 and YM304_RS08830 and YM304_RS13250) or YM304_RS10870 or (YM304_RS18005 and YM304_RS08000 and YM304_RS08825) or YM304_RS08835 or (YM304_RS18015 and YM304_RS08480 and YM304_RS13265 and YM304_RS10860)

15. ATP phosphohydrolase (vitamin B12-importing), EC 3.6.3.33
   H2O [cytosol] + ATP [cytosol] + Vitamin B12r [extracellular space] → ADP [cytosol] + Phosphate [cytosol] + H+ [cytosol] + Vitamin B12r [cytosol]
   Genes: YM304_RS16700 and YM304_RS05815 and YM304_RS05810 and YM304_RS20760

16. Mg2+-importing ATPase, EC 3.6.3.2, 7.2.2.m
   H2O [cytosol] + ATP [cytosol] + Mg [extracellular space] → ADP [cytosol] + Phosphate [cytosol] + H+ [cytosol] + Mg [cytosol]

17. monosaccharide-transporting ATPase, EC 3.6.3.17
   H2O [cytosol] + ATP [cytosol] + Thyminose [extracellular space] → ADP [cytosol] + Phosphate [cytosol] + H+ [cytosol] + Thyminose [cytosol]
   Genes: YM304_RS20160 and YM304_RS15915 and YM304_RS20165 and YM304_RS15910

18. ZN2t4
   Zn2+ [cytosol] + H+ [extracellular space] + K+ [extracellular space] ⇌ Zn2+ [extracellular space] + H+ [cytosol] + K+ [cytosol]
   Genes: YM304_RS06105

19. Gly-Try ABC transporters, EC 3.A.1.5.-
   H2O [cytosol] + ATP [cytosol] + Gly-Tyr [extracellular space] → ADP [cytosol] + Phosphate [cytosol] + H+ [cytosol] + Gly-Tyr [cytosol]
   Genes: (YM304_RS10880 and YM304_RS18000 and YM304_RS08005 and YM304_RS13350 and YM304_RS08830 and YM304_RS13250) or YM304_RS10870 or (YM304_RS18005 and YM304_RS08000 and YM304_RS08825) or YM304_RS08835 or (YM304_RS18015 and YM304_RS08480 and YM304_RS13265 and YM304_RS10860)

20. Proton sodium antiport
   H+ [cytosol] + Na+ [extracellular space] ⇌ H+ [extracellular space] + Na+ [cytosol]
   Genes: YM304_RS18300

21. L-methionine S-oxide transport via ABC system
   H2O [cytosol] + ATP [cytosol] + L-Methionine S-oxide [extracellular space] → ADP [cytosol] + Phosphate [cytosol] + H+ [cytosol] + L-Methionine S-oxide [cytosol]
   Genes: YM304_RS19875 and YM304_RS19870

22. oligopeptide-transporting ATPase, EC 3.6.3.23, 3.A.1.5.-
   H2O [cytosol] + ATP [cytosol] + Ala-Leu [extracellular space] → ADP [cytosol] + Phosphate [cytosol] + H+ [cytosol] + Ala-Leu [cytosol]
   Genes: (YM304_RS18000 and YM304_RS10880 and YM304_RS08005 and YM304_RS13350 and YM304_RS08830 and YM304_RS13250) or YM304_RS10870 or (YM304_RS18005 and YM304_RS08000 and YM304_RS08825) or YM304_RS08835 or (YM304_RS18015 and YM304_RS08480 and YM304_RS13265 and YM304_RS10860)

23. cadminum transport out via antiport
   H+ [extracellular space] + K+ [extracellular space] + Cd2+ [cytosol] ⇌ H+ [cytosol] + K+ [cytosol] + Cd2+ [extracellular space]
   Genes: YM304_RS06105

24. oligopeptide-transporting ATPase, EC 3.6.3.23
   H2O [cytosol] + ATP [cytosol] + gly-asp-L [extracellular space] → ADP [cytosol] + Phosphate [cytosol] + H+ [cytosol] + gly-asp-L [cytosol]
   Genes: (YM304_RS18000 and YM304_RS10880 and YM304_RS08005 and YM304_RS13350 and YM304_RS08830 and YM304_RS13250) or YM304_RS10870 or (YM304_RS18005 and YM304_RS08000 and YM304_RS08825) or YM304_RS08835 or (YM304_RS18015 and YM304_RS08480 and YM304_RS13265 and YM304_RS10860)

25. Dipeptide transport via ABC system (gly-pro-L), EC 3.A.1.5.-
   H2O [cytosol] + ATP [cytosol] + gly-pro-L [extracellular space] → ADP [cytosol] + Phosphate [cytosol] + H+ [cytosol] + gly-pro-L [cytosol]
   Genes: (YM304_RS10880 and YM304_RS18000 and YM304_RS08005 and YM304_RS13350 and YM304_RS08830 and YM304_RS13250) or YM304_RS10870 or (YM304_RS18005 and YM304_RS08000 and YM304_RS08825) or YM304_RS08835 or (YM304_RS18015 and YM304_RS08480 and YM304_RS13265 and YM304_RS10860)

26. sulfate transport in via proton symport, EC 2.A.53.-.-
   Sulfate [extracellular space] + H+ [extracellular space] ⇌ Sulfate [cytosol] + H+ [cytosol]
   Genes: YM304_RS06145 and YM304_RS08740

27. D-ribose transport out via ABC system, EC 3.A.1.2.-
   H2O [cytosol] + ATP [cytosol] + D-Ribose [cytosol] → ADP [cytosol] + Phosphate [cytosol] + H+ [cytosol] + D-Ribose [extracellular space]
   Genes: YM304_RS20165 and YM304_RS20160 and YM304_RS15915 and YM304_RS15910

28. Gly-Leu ABC transporters, EC 3.A.1.5.-
   H2O [cytosol] + ATP [cytosol] + Gly-Leu [extracellular space] → ADP [cytosol] + Phosphate [cytosol] + H+ [cytosol] + Gly-Leu [cytosol]
   Genes: (YM304_RS18000 and YM304_RS10880 and YM304_RS08005 and YM304_RS13350 and YM304_RS08830 and YM304_RS13250) or YM304_RS10870 or (YM304_RS18005 and YM304_RS08000 and YM304_RS08825) or YM304_RS08835 or (YM304_RS18015 and YM304_RS08480 and YM304_RS13265 and YM304_RS10860)

29. Biotin ABC transporter
   H2O [cytosol] + ATP [cytosol] + BIOT [extracellular space] → ADP [cytosol] + Phosphate [cytosol] + H+ [cytosol] + BIOT [cytosol]
   Genes: YM304_RS10915

30. ABC-type manganese permease complex, EC 3.6.3.35, 3.A.1.15.-, 7.2.2.c
   H2O [cytosol] + ATP [cytosol] + Mn2+ [extracellular space] → ADP [cytosol] + Phosphate [cytosol] + Mn2+ [cytosol] + H+ [cytosol]
   Genes: YM304_RS10480

31. O2 transport via diffusion
   O2 [extracellular space] ⇌ O2 [cytosol]

32. Vitamin ABC transport
   H2O [cytosol] + ATP [cytosol] + Vitamin B12 [extracellular space] → ADP [cytosol] + Phosphate [cytosol] + H+ [cytosol] + Vitamin B12 [cytosol]
   Genes: YM304_RS16700 and YM304_RS20760 and YM304_RS05810 and YM304_RS05815

33. Dipeptide transport via ABC system (gly-glu)
   H2O [cytosol] + ATP [cytosol] + gly-glu-L [extracellular space] → ADP [cytosol] + Phosphate [cytosol] + H+ [cytosol] + gly-glu-L [cytosol]
   Genes: (YM304_RS10880 and YM304_RS18000 and YM304_RS08005 and YM304_RS13350 and YM304_RS08830 and YM304_RS13250) or YM304_RS10870 or (YM304_RS18005 and YM304_RS08000 and YM304_RS08825) or YM304_RS08835 or (YM304_RS18015 and YM304_RS08480 and YM304_RS13265 and YM304_RS10860)

34. oligopeptide-transporting ATPase, EC 3.6.3.23, 3.A.1.5.-
   H2O [cytosol] + ATP [cytosol] + Ala-Gln [extracellular space] → ADP [cytosol] + Phosphate [cytosol] + H+ [cytosol] + Ala-Gln [cytosol]
   Genes: (YM304_RS10880 and YM304_RS18000 and YM304_RS08005 and YM304_RS13350 and YM304_RS08830 and YM304_RS13250) or YM304_RS10870 or (YM304_RS18005 and YM304_RS08000 and YM304_RS08825) or YM304_RS08835 or (YM304_RS18015 and YM304_RS08480 and YM304_RS13265 and YM304_RS10860)

35. Dipeptide transport via ABC system (met-ala), EC 3.A.1.5.-
   H2O [cytosol] + ATP [cytosol] + met-L-ala-L [extracellular space] → ADP [cytosol] + Phosphate [cytosol] + H+ [cytosol] + met-L-ala-L [cytosol]
   Genes: (YM304_RS10880 and YM304_RS18000 and YM304_RS08005 and YM304_RS13350 and YM304_RS08830 and YM304_RS13250) or YM304_RS10870 or (YM304_RS18005 and YM304_RS08000 and YM304_RS08825) or YM304_RS08835 or (YM304_RS18015 and YM304_RS08480 and YM304_RS13265 and YM304_RS10860)

36. Dipeptide transport via ABC system (gly-asn), EC 3.A.1.5.-
   H2O [cytosol] + ATP [cytosol] + gly-asn-L [extracellular space] → ADP [cytosol] + Phosphate [cytosol] + H+ [cytosol] + gly-asn-L [cytosol]
   Genes: (YM304_RS10880 and YM304_RS18000 and YM304_RS08005 and YM304_RS13350 and YM304_RS08830 and YM304_RS13250) or YM304_RS10870 or (YM304_RS18005 and YM304_RS08000 and YM304_RS08825) or YM304_RS08835 or (YM304_RS18015 and YM304_RS08480 and YM304_RS13265 and YM304_RS10860)

37. oligopeptide-transporting ATPase, EC 3.6.3.23, 3.A.1.5.-
   H2O [cytosol] + ATP [cytosol] + Ala-His [extracellular space] → ADP [cytosol] + Phosphate [cytosol] + H+ [cytosol] + Ala-His [cytosol]
   Genes: (YM304_RS18000 and YM304_RS10880 and YM304_RS08005 and YM304_RS13350 and YM304_RS08830 and YM304_RS13250) or YM304_RS10870 or (YM304_RS18005 and YM304_RS08000 and YM304_RS08825) or YM304_RS08835 or (YM304_RS18015 and YM304_RS08480 and YM304_RS13265 and YM304_RS10860)

38. CO2 transporter via diffusion
   CO2 [extracellular space] ⇌ CO2 [cytosol]

39. transport of 4-hydroxybenzyl alcohol [extraorganism-cytosol](passive)
   4-Hydroxy-benzylalcohol [cytosol] → 4-Hydroxy-benzylalcohol [extracellular space]

40. chlorideion transport out via diffusion
   Cl- [extracellular space] → Cl- [cytosol]

41. cobalt transport in/out via permease (no H+)
   Co2+ [extracellular space] → Co2+ [cytosol]

42. Copper transport via ABC system
   H2O [cytosol] + ATP [cytosol] + Cu2+ [extracellular space] → ADP [cytosol] + Phosphate [cytosol] + Cu2+ [cytosol] + H+ [cytosol]
   Genes: YM304_RS15770 and YM304_RS16010 and YM304_RS16000

43. Copper-transporting ATPase, EC 3.6.3.-, 3.6.3.4, 3.A.3.-.-
   H2O [cytosol] + ATP [cytosol] + Cu2+ [cytosol] → ADP [cytosol] + Phosphate [cytosol] + Cu2+ [extracellular space] + H+ [cytosol]
   Genes: YM304_RS15770 and YM304_RS16010 and YM304_RS16000

44. cytochrome-c oxidase (H+/e- = 2), EC 1.9.3.1
   0.5 O2 [cytosol] + 6 H+ [cytosol] + 2 Cytochrome c2+ [cytosol] ⇌ H2O [cytosol] + 4 H+ [extracellular space] + 2 Cytochrome c3+ [cytosol]
   Genes: YM304_RS19365 and YM304_RS19370 and YM304_RS19385 and YM304_RS19360

45. cytochrome-c reductase (menaquinol 7: 3 protons), EC 1.10.2.2
   H+ [cytosol] + 2 Cytochrome c3+ [cytosol] + mql7 [cytosol] ⇌ 3 H+ [extracellular space] + 2 Cytochrome c2+ [cytosol] + Menaquinone 7 [cytosol]
   Genes: YM304_RS02050

Genes: YM304_RS19875, YM304_RS19870, YM304_RS15770, YM304_RS16010, YM304_RS16000, YM304_RS18000, YM304_RS10880, YM304_RS08005, YM304_RS13350, YM304_RS08830, YM304_RS13250, YM304_RS10870, YM304_RS18005, YM304_RS08000, YM304_RS08825, YM304_RS08835, YM304_RS18015, YM304_RS08480, YM304_RS13265, YM304_RS10860, YM304_RS14370, YM304_RS05060, YM304_RS05070, YM304_RS07085, YM304_RS07080, YM304_RS03760, YM304_RS02055, YM304_RS16700, YM304_RS05815, YM304_RS05810, YM304_RS20760, YM304_RS20160, YM304_RS15915, YM304_RS20165, YM304_RS15910, YM304_RS06105, YM304_RS18300, YM304_RS06145, YM304_RS08740, YM304_RS19365, YM304_RS19370, YM304_RS19385, YM304_RS19360, YM304_RS10915, YM304_RS10480, YM304_RS02050